A KEGG organism pathway
Organism: Pseudomonas xanthosomatis (Prokaryotes > Bacteria > other Gammaproteobacteria > Pseudomonas) (part 1 of 2)
Genes are placed on KEGG's reference pathway by orthology. The organism may not use every step.

## Reaction sequence 1
1. L-Glutamate => L-Glutamyl-tRNA(Glu). tRNA(Glu) + L-Glutamate + ATP <=> L-Glutamyl-tRNA(Glu) + Diphosphate + AMP (R05578, EC 6.1.1.17). Catalysed by glutamyl-tRNA synthetase: gltX (KSS93_11235).
2. L-Glutamyl-tRNA(Glu) => (S)-4-Amino-5-oxopentanoate. L-Glutamyl-tRNA(Glu) + NADPH + H+ <=> (S)-4-Amino-5-oxopentanoate + tRNA(Glu) + NADP+ (R04109, EC 1.2.1.70). Catalysed by glutamyl-tRNA reductase: hemA (KSS93_25550).
3. (S)-4-Amino-5-oxopentanoate => 5-Aminolevulinate. 5-Aminolevulinate <=> (S)-4-Amino-5-oxopentanoate (R02272, EC 5.4.3.8). Catalysed by glutamate-1-semialdehyde 2,1-aminomutase: hemL (KSS93_06425), KSS93_19255.
4. 5-Aminolevulinate => Porphobilinogen. 2 5-Aminolevulinate <=> Porphobilinogen + 2 H2O (R00036, EC 4.2.1.24). Catalysed by porphobilinogen synthase: hemB (KSS93_01105).
5. Porphobilinogen => Hydroxymethylbilane. 4 Porphobilinogen + H2O <=> Hydroxymethylbilane + 4 Ammonia (R00084, EC 2.5.1.61). Catalysed by hydroxymethylbilane synthase: hemC (KSS93_02945).
6. Hydroxymethylbilane => Uroporphyrinogen III. Hydroxymethylbilane <=> Uroporphyrinogen III + H2O (R03165, EC 4.2.1.75). Catalysed by uroporphyrinogen-III synthase: KSS93_02950.
7. Uroporphyrinogen III => Coproporphyrinogen III. Uroporphyrinogen III <=> Coproporphyrinogen III + 4 CO2 (R03197, EC 4.1.1.37). Catalysed by uroporphyrinogen decarboxylase: hemE (KSS93_03740).
8. Coproporphyrinogen III => Protoporphyrinogen IX. Coproporphyrinogen III + Oxygen <=> Protoporphyrinogen IX + 2 CO2 + 2 H2O (R03220, EC 1.3.3.3). Catalysed by coproporphyrinogen III oxidase: hemF (KSS93_01815). Alternatively: Coproporphyrinogen III + 2 S-Adenosyl-L-methionine <=> Protoporphyrinogen IX + 2 CO2 + 2 L-Methionine + 2 5'-Deoxyadenosine (R06895, EC 1.3.98.3). Catalysed by oxygen-independent coproporphyrinogen III oxidase: hemN (KSS93_21135).
9. Protoporphyrinogen IX => Protoporphyrin. Protoporphyrinogen IX + 3 Acceptor <=> Protoporphyrin + 3 Reduced acceptor (R12605, EC 1.3.99.-). Catalysed by protoporphyrinogen IX oxidase: hemJ (KSS93_05570).
10. Protoporphyrin => Heme. Protoporphyrin + Fe2+ <=> Heme + 2 H+ (R00310, EC 4.98.1.1). Catalysed by protoporphyrin/coproporphyrin ferrochelatase: hemH (KSS93_25490).

## Reaction sequence 2
1. Cob(II)yrinate a,c diamide => Adenosyl cobyrinate a,c diamide. 2 ATP + 2 Cob(II)yrinate a,c diamide + [Reduced NADPH---hemoprotein reductase] <=> 2 Triphosphate + 2 Adenosyl cobyrinate a,c diamide + [Oxidized NADPH---hemoprotein reductase] (R12184, EC 2.5.1.17). Catalysed by cob(I)alamin adenosyltransferase: KSS93_08170; cob(I)alamin adenosyltransferase: cobO (KSS93_09780).
2. Adenosyl cobyrinate a,c diamide => Adenosyl cobyrinate hexaamide. Adenosyl cobyrinate a,c diamide + 4 L-Glutamine + 4 ATP + 4 H2O <=> Adenosyl cobyrinate hexaamide + 4 L-Glutamate + 4 Orthophosphate + 4 ADP (R05225, EC 6.3.5.10). Catalysed by adenosylcobyric acid synthase: KSS93_09805.
3. Adenosyl cobyrinate hexaamide => Adenosyl cobinamide. ATP + Adenosyl cobyrinate hexaamide + (R)-1-Aminopropan-2-ol <=> ADP + Orthophosphate + Adenosyl cobinamide (R07302, EC 6.3.1.10). Catalysed by cobalamin biosynthesis protein CobC: cobD (KSS93_09800); adenosylcobinamide-phosphate synthase: cbiB (KSS93_09795).
4. Adenosyl cobinamide => Adenosyl cobinamide phosphate. Adenosyl cobinamide + ATP <=> Adenosyl cobinamide phosphate + ADP (R05221, EC 2.7.1.156). Catalysed by adenosylcobinamide kinase / adenosylcobinamide-phosphate guanylyltransferase: cobU (KSS93_09810). Alternatively: Adenosyl cobinamide + GTP <=> Adenosyl cobinamide phosphate + GDP (R06558, EC 2.7.1.156). Catalysed by adenosylcobinamide kinase / adenosylcobinamide-phosphate guanylyltransferase: cobU.
  Alternative to steps 3-4: Adenosyl cobyrinate hexaamide => Adenosyl cobinamide phosphate. Adenosyl cobyrinate hexaamide + D-1-Aminopropan-2-ol O-phosphate + ATP <=> Adenosyl cobinamide phosphate + ADP + Orthophosphate (R06529, EC 6.3.1.10). Catalysed by cobalamin biosynthesis protein CobC: cobD; adenosylcobinamide-phosphate synthase: cbiB.
5. Adenosyl cobinamide phosphate => Adenosine-GDP-cobinamide. Adenosyl cobinamide phosphate + GTP <=> Adenosine-GDP-cobinamide + Diphosphate (R05222, EC 2.7.7.62). Catalysed by adenosylcobinamide kinase / adenosylcobinamide-phosphate guanylyltransferase: cobU.
6. New starting compound: Dimethylbenzimidazole => N1-(5-Phospho-alpha-D-ribosyl)-5,6-dimethylbenzimidazole. Nicotinate D-ribonucleotide + Dimethylbenzimidazole <=> Nicotinate + N1-(5-Phospho-alpha-D-ribosyl)-5,6-dimethylbenzimidazole + H+ (R04148, EC 2.4.2.21). Catalysed by nicotinate-nucleotide--dimethylbenzimidazole phosphoribosyltransferase: cobT (KSS93_09815).
7. N1-(5-Phospho-alpha-D-ribosyl)-5,6-dimethylbenzimidazole => alpha-Ribazole. N1-(5-Phospho-alpha-D-ribosyl)-5,6-dimethylbenzimidazole + H2O <=> alpha-Ribazole + Orthophosphate (R04594, EC 3.1.3.73). Catalysed by alpha-ribazole phosphatase: KSS93_09820.
8. Adenosine-GDP-cobinamide + alpha-Ribazole => Cobamide coenzyme. Cobamide coenzyme + GMP <=> Adenosine-GDP-cobinamide + alpha-Ribazole (R05223, EC 2.7.8.26). Catalysed by adenosylcobinamide-GDP ribazoletransferase: KSS93_09825.

## Reaction sequence 3
1. GTP => 2,5-Diamino-6-(5-phospho-D-ribosylamino)pyrimidin-4(3H)-one. GTP + 4 H2O <=> Formate + 2,5-Diamino-6-(5-phospho-D-ribosylamino)pyrimidin-4(3H)-one + 2 Orthophosphate (R00425, EC 3.5.4.25). Catalysed by GTP cyclohydrolase II: ribA (KSS93_06075); 3,4-dihydroxy 2-butanone 4-phosphate synthase / GTP cyclohydrolase II: ribB (KSS93_06045), KSS93_18615.
2. 2,5-Diamino-6-(5-phospho-D-ribosylamino)pyrimidin-4(3H)-one => 5-Amino-6-(5'-phosphoribosylamino)uracil. 2,5-Diamino-6-(5-phospho-D-ribosylamino)pyrimidin-4(3H)-one + H2O <=> 5-Amino-6-(5'-phosphoribosylamino)uracil + Ammonia (R03459, EC 3.5.4.26). Catalysed by diaminohydroxyphosphoribosylaminopyrimidine deaminase / 5-amino-6-(5-phosphoribosylamino)uracil reductase: ribD (KSS93_06035).
3. 5-Amino-6-(5'-phosphoribosylamino)uracil => 5-Amino-6-(5'-phospho-D-ribitylamino)uracil. 5-Amino-6-(5'-phospho-D-ribitylamino)uracil + NADP+ <=> 5-Amino-6-(5'-phosphoribosylamino)uracil + NADPH + H+ (R03458, EC 1.1.1.193). Catalysed by diaminohydroxyphosphoribosylaminopyrimidine deaminase / 5-amino-6-(5-phosphoribosylamino)uracil reductase: ribD.
4. 5-Amino-6-(5'-phospho-D-ribitylamino)uracil => 5-Amino-6-(1-D-ribitylamino)uracil. 5-Amino-6-(5'-phospho-D-ribitylamino)uracil + H2O <=> 5-Amino-6-(1-D-ribitylamino)uracil + Orthophosphate (R07280, EC 3.1.3.104). Catalysed by FMN hydrolase / 5-amino-6-(5-phospho-D-ribitylamino)uracil phosphatase: KSS93_02865.
5. New starting compound: D-Ribulose 5-phosphate => L-3,4-Dihydroxybutan-2-one 4-phosphate. D-Ribulose 5-phosphate <=> L-3,4-Dihydroxybutan-2-one 4-phosphate + Formate (R07281, EC 4.1.99.12). Catalysed by 3,4-dihydroxy 2-butanone 4-phosphate synthase: ribB (KSS93_06145); 3,4-dihydroxy 2-butanone 4-phosphate synthase / GTP cyclohydrolase II: ribB, KSS93_18615.
6. 5-Amino-6-(1-D-ribitylamino)uracil + L-3,4-Dihydroxybutan-2-one 4-phosphate => 6,7-Dimethyl-8-(D-ribityl)lumazine. 5-Amino-6-(1-D-ribitylamino)uracil + L-3,4-Dihydroxybutan-2-one 4-phosphate <=> 6,7-Dimethyl-8-(D-ribityl)lumazine + 2 H2O + Orthophosphate (R04457, EC 2.5.1.78). Catalysed by 6,7-dimethyl-8-ribityllumazine synthase: ribE (KSS93_06050).
7. 6,7-Dimethyl-8-(D-ribityl)lumazine => Riboflavin. 2 6,7-Dimethyl-8-(D-ribityl)lumazine <=> Riboflavin + 5-Amino-6-(1-D-ribitylamino)uracil (R00066, EC 2.5.1.9). Catalysed by riboflavin synthase: KSS93_06040.
8. Riboflavin => FMN. ATP + Riboflavin <=> ADP + FMN (R00549, EC 2.7.1.26). Catalysed by riboflavin kinase / FMN adenylyltransferase: ribF (KSS93_07215).
9. FMN => FAD. ATP + FMN <=> Diphosphate + FAD (R00161, EC 2.7.7.2). Catalysed by riboflavin kinase / FMN adenylyltransferase: ribF.

## Reaction sequence 4
1. Chorismate <=> 4-Hydroxybenzoate. 4-Hydroxybenzoate + Pyruvate <=> Chorismate (R01302, EC 4.1.3.40). Catalysed by chorismate lyase: KSS93_02410.
2. 4-Hydroxybenzoate + all-trans-Polyprenyl diphosphate => 4-Hydroxy-3-polyprenylbenzoate. all-trans-Polyprenyl diphosphate + 4-Hydroxybenzoate <=> 4-Hydroxy-3-polyprenylbenzoate + Diphosphate (R05000, EC 2.5.1.39). Catalysed by 4-hydroxybenzoate polyprenyltransferase: ubiA (KSS93_02405).
3. 4-Hydroxy-3-polyprenylbenzoate => 2-Polyprenylphenol. 2-Polyprenylphenol + CO2 <=> 4-Hydroxy-3-polyprenylbenzoate (R04985, EC 4.1.1.98). Catalysed by 4-hydroxy-3-polyprenylbenzoate decarboxylase: ubiD (KSS93_01080); flavin prenyltransferase: ubiX (KSS93_06250).
4. 2-Polyprenylphenol => 2-Polyprenyl-6-hydroxyphenol. 2-Polyprenylphenol + NADPH + H+ + Oxygen <=> 2-Polyprenyl-6-hydroxyphenol + NADP+ + H2O (R08768, EC 1.14.13.240). Catalysed by 2-polyprenylphenol 6-hydroxylase: KSS93_01005.
5. 2-Polyprenyl-6-hydroxyphenol => 2-Polyprenyl-6-methoxyphenol. 2-Polyprenyl-6-hydroxyphenol + S-Adenosyl-L-methionine <=> 2-Polyprenyl-6-methoxyphenol + S-Adenosyl-L-homocysteine (R08769, EC 2.1.1.222). Catalysed by 2-polyprenyl-6-hydroxyphenyl methylase / 3-demethylubiquinone-9 3-methyltransferase: ubiG (KSS93_10330).
6. 2-Polyprenyl-6-methoxyphenol => 2-Methoxy-6-all-trans-polyprenyl-1,4-benzoquinol. 2-Polyprenyl-6-methoxyphenol + Oxygen <=> 2-Methoxy-6-all-trans-polyprenyl-1,4-benzoquinol + H2O (R12658, EC 1.14.13.-). Catalysed by 2-octaprenyl-6-methoxyphenol hydroxylase: ubiH (KSS93_01015).
7. 2-Methoxy-6-all-trans-polyprenyl-1,4-benzoquinol => 5-Methoxy-2-methyl-3-(all-trans-polyprenyl)benzene-1,4-diol. S-Adenosyl-L-methionine + 2-Methoxy-6-all-trans-polyprenyl-1,4-benzoquinol <=> S-Adenosyl-L-homocysteine + 5-Methoxy-2-methyl-3-(all-trans-polyprenyl)benzene-1,4-diol (R09737, EC 2.1.1.201). Catalysed by demethylmenaquinone methyltransferase / 2-methoxy-6-polyprenyl-1,4-benzoquinol methylase: ubiE (KSS93_04060).
8. 5-Methoxy-2-methyl-3-(all-trans-polyprenyl)benzene-1,4-diol => 3-Demethylubiquinol. 5-Methoxy-2-methyl-3-(all-trans-polyprenyl)benzene-1,4-diol + Reduced acceptor + Oxygen <=> 3-Demethylubiquinol + Acceptor + H2O (R12067, EC 1.14.99.60). Catalysed by 3-demethoxyubiquinol 3-hydroxylase: coq7 (KSS93_05550).
9. 3-Demethylubiquinol => Ubiquinol. S-Adenosyl-L-methionine + 3-Demethylubiquinol <=> S-Adenosyl-L-homocysteine + Ubiquinol (R12657, EC 2.1.1.64). Catalysed by 2-polyprenyl-6-hydroxyphenyl methylase / 3-demethylubiquinone-9 3-methyltransferase: ubiG.

## Reaction sequence 5
1. L-Glutamyl-tRNA(Glu) => (S)-4-Amino-5-oxopentanoate. Reaction R04109 (hemA), as in step 2 of reaction sequence 1.
2. (S)-4-Amino-5-oxopentanoate => 5-Aminolevulinate. Reaction R02272 (hemL, KSS93_19255), as in step 3 of reaction sequence 1.
3. 5-Aminolevulinate => Porphobilinogen. Reaction R00036 (hemB), as in step 4 of reaction sequence 1.
4. Porphobilinogen => Hydroxymethylbilane. Reaction R00084 (hemC), as in step 5 of reaction sequence 1.
5. Hydroxymethylbilane => Uroporphyrinogen III. Reaction R03165 (KSS93_02950), as in step 6 of reaction sequence 1.
6. Uroporphyrinogen III => Precorrin 2. 2 S-Adenosyl-L-methionine + Uroporphyrinogen III <=> 2 S-Adenosyl-L-homocysteine + Precorrin 2 (R03194, EC 2.1.1.107). Catalysed by uroporphyrin-III C-methyltransferase / precorrin-2 dehydrogenase / sirohydrochlorin ferrochelatase: cysG (KSS93_13560); uroporphyrin-III C-methyltransferase: KSS93_02955.
7. Precorrin 2 => Sirohydrochlorin. Precorrin 2 + NAD+ <=> Sirohydrochlorin + NADH + H+ (R03947, EC 1.3.1.76). Catalysed by uroporphyrin-III C-methyltransferase / precorrin-2 dehydrogenase / sirohydrochlorin ferrochelatase: cysG.
8. Sirohydrochlorin => Siroheme. Siroheme + 2 H+ <=> Fe2+ + Sirohydrochlorin (R02864, EC 4.99.1.4). Catalysed by uroporphyrin-III C-methyltransferase / precorrin-2 dehydrogenase / sirohydrochlorin ferrochelatase: cysG.

## Reaction sequence 6
1. D-Erythrose 4-phosphate <=> 4-Phospho-D-erythronate. D-Erythrose 4-phosphate + NAD+ + H2O <=> 4-Phospho-D-erythronate + NADH + H+ (R01825, EC 1.2.1.72). Catalysed by D-erythrose 4-phosphate dehydrogenase: epd (KSS93_04285).
2. 4-Phospho-D-erythronate <=> 2-Oxo-3-hydroxy-4-phosphobutanoate. 4-Phospho-D-erythronate + NAD+ <=> 2-Oxo-3-hydroxy-4-phosphobutanoate + NADH + H+ (R04210, EC 1.1.1.290). Catalysed by erythronate-4-phosphate dehydrogenase: pdxB (KSS93_11760).
3. 2-Oxo-3-hydroxy-4-phosphobutanoate <=> O-Phospho-4-hydroxy-L-threonine. O-Phospho-4-hydroxy-L-threonine + 2-Oxoglutarate <=> 2-Oxo-3-hydroxy-4-phosphobutanoate + L-Glutamate (R05085, EC 2.6.1.52). Catalysed by phosphoserine aminotransferase: serC (KSS93_10350).
4. O-Phospho-4-hydroxy-L-threonine => 2-Amino-3-oxo-4-phosphonooxybutyrate. O-Phospho-4-hydroxy-L-threonine + NAD+ <=> 2-Amino-3-oxo-4-phosphonooxybutyrate + NADH + H+ (R05681, EC 1.1.1.262). Catalysed by 4-hydroxythreonine-4-phosphate dehydrogenase: pdxA (KSS93_05430).
5. 2-Amino-3-oxo-4-phosphonooxybutyrate => 3-Amino-2-oxopropyl phosphate. 2-Amino-3-oxo-4-phosphonooxybutyrate <=> 3-Amino-2-oxopropyl phosphate + CO2 (R07406, EC 1.1.1.262). Catalysed by 4-hydroxythreonine-4-phosphate dehydrogenase: pdxA.
6. 3-Amino-2-oxopropyl phosphate => Pyridoxine phosphate. 3-Amino-2-oxopropyl phosphate + 1-Deoxy-D-xylulose 5-phosphate <=> Pyridoxine phosphate + Orthophosphate + 2 H2O (R05838, EC 2.6.99.2). Catalysed by pyridoxine 5-phosphate synthase: pdxJ (KSS93_08870).
7. Pyridoxine phosphate => Pyridoxal phosphate. Pyridoxine phosphate + Oxygen <=> Hydrogen peroxide + Pyridoxal phosphate (R00278, EC 1.4.3.5). Catalysed by pyridoxamine 5'-phosphate oxidase: pdxH (KSS93_09285).

## Reaction sequence 7
1. UMP <=> UDP. ATP + UMP <=> ADP + UDP (R00158, EC 2.7.4.22). Catalysed by uridylate kinase: pyrH (KSS93_23495).
2. UDP <=> UTP. ATP + UDP <=> ADP + UTP (R00156, EC 2.7.4.6). Catalysed by nucleoside-diphosphate kinase: ndk (KSS93_24845).
3. UTP => CTP. ATP + UTP + Ammonia <=> ADP + Orthophosphate + CTP (R00571, EC 6.3.4.2). Catalysed by CTP synthase: KSS93_23415. Alternatively: ATP + UTP + L-Glutamine + H2O <=> ADP + Orthophosphate + CTP + L-Glutamate (R00573, EC 6.3.4.2). Catalysed by CTP synthase: KSS93_23415.
4. CTP <=> CDP. ATP + CDP <=> ADP + CTP (R00570, EC 2.7.4.6). Catalysed by nucleoside-diphosphate kinase: ndk.

## Reaction sequence 8
1. L-Aspartate => Iminoaspartate. L-Aspartate + Oxygen <=> Iminoaspartate + Hydrogen peroxide (R00481, EC 1.4.3.16). Catalysed by L-aspartate oxidase: nadB (KSS93_08820).
2. Iminoaspartate => Quinolinate. Quinolinate + 2 H2O + Orthophosphate <=> Iminoaspartate + Glycerone phosphate (R04292, EC 2.5.1.72). Catalysed by quinolinate synthase: nadA (KSS93_22940).
3. Quinolinate => Nicotinate D-ribonucleotide. Nicotinate D-ribonucleotide + Diphosphate + CO2 <=> Quinolinate + 5-Phospho-alpha-D-ribose 1-diphosphate (R03348, EC 2.4.2.19). Catalysed by nicotinate-nucleotide pyrophosphorylase (carboxylating): nadC (KSS93_25255).
4. Nicotinate D-ribonucleotide => Deamino-NAD+. ATP + Nicotinate D-ribonucleotide <=> Diphosphate + Deamino-NAD+ (R03005, EC 2.7.7.18). Catalysed by nicotinate-nucleotide adenylyltransferase: nadD (KSS93_06305).
5. Deamino-NAD+ => NAD+. ATP + Deamino-NAD+ + Ammonia <=> AMP + Diphosphate + NAD+ (R00189, EC 6.3.1.5). Catalysed by NAD+ synthase: nadE (KSS93_04745).

## Reaction sequence 9
1. Pantothenate => D-4'-Phosphopantothenate. ATP + Pantothenate <=> ADP + D-4'-Phosphopantothenate (R03018, EC 2.7.1.33). Catalysed by type III pantothenate kinase: KSS93_05630.
2. D-4'-Phosphopantothenate => (R)-4'-Phosphopantothenoyl-L-cysteine. CTP + D-4'-Phosphopantothenate + L-Cysteine <=> CMP + Diphosphate + (R)-4'-Phosphopantothenoyl-L-cysteine (R04231, EC 6.3.2.5). Catalysed by phosphopantothenoylcysteine decarboxylase / phosphopantothenate---cysteine ligase: coaBC (KSS93_02570).
3. (R)-4'-Phosphopantothenoyl-L-cysteine => Pantetheine 4'-phosphate. (R)-4'-Phosphopantothenoyl-L-cysteine <=> Pantetheine 4'-phosphate + CO2 (R03269, EC 4.1.1.36). Catalysed by phosphopantothenoylcysteine decarboxylase / phosphopantothenate---cysteine ligase: coaBC.
4. Pantetheine 4'-phosphate => Dephospho-CoA. ATP + Pantetheine 4'-phosphate <=> Diphosphate + Dephospho-CoA (R03035, EC 2.7.7.3). Catalysed by pantetheine-phosphate adenylyltransferase: coaD (KSS93_03485).
5. Dephospho-CoA => CoA. ATP + Dephospho-CoA <=> ADP + CoA (R00130, EC 2.7.1.24). Catalysed by dephospho-CoA kinase: coaE (KSS93_07335).

## Reaction sequence 10
1. Pimeloyl-[acyl-carrier protein] => 8-Amino-7-oxononanoate. Pimeloyl-[acyl-carrier protein] + L-Alanine <=> 8-Amino-7-oxononanoate + Acyl-carrier protein + CO2 (R10124, EC 2.3.1.47). Catalysed by 8-amino-7-oxononanoate synthase: bioF (KSS93_05210).
2. New starting compound: Pimeloyl-CoA => 8-Amino-7-oxononanoate. Pimeloyl-CoA + L-Alanine <=> 8-Amino-7-oxononanoate + CoA + CO2 (R03210, EC 2.3.1.47). Catalysed by 8-amino-7-oxononanoate synthase: bioF.
3. 8-Amino-7-oxononanoate => 7,8-Diaminononanoate. S-Adenosyl-L-methionine + 8-Amino-7-oxononanoate <=> S-Adenosyl-4-methylthio-2-oxobutanoate + 7,8-Diaminononanoate (R03231, EC 2.6.1.62). Catalysed by adenosylmethionine---8-amino-7-oxononanoate aminotransferase: KSS93_04190.
4. 7,8-Diaminononanoate => Dethiobiotin. ATP + 7,8-Diaminononanoate + CO2 <=> ADP + Orthophosphate + Dethiobiotin (R03182, EC 6.3.3.3). Catalysed by dethiobiotin synthetase: bioD (KSS93_05225).
5. Dethiobiotin => Biotin. Dethiobiotin + Sulfur donor + 2 S-Adenosyl-L-methionine + 2 e- + 2 H+ <=> Biotin + 2 L-Methionine + 2 5'-Deoxyadenosine (R01078, EC 2.8.1.6). Catalysed by biotin synthase: bioB (KSS93_05205).

## Reaction sequence 11
1. GTP => (8S)-3',8-Cyclo-7,8-dihydroguanosine 5'-triphosphate. GTP + S-Adenosyl-L-methionine + Reduced acceptor <=> (8S)-3',8-Cyclo-7,8-dihydroguanosine 5'-triphosphate + 5'-Deoxyadenosine + L-Methionine + Acceptor (R09394, EC 4.1.99.22). Catalysed by GTP 3',8-cyclase: KSS93_11190, moaA (KSS93_22805).
2. (8S)-3',8-Cyclo-7,8-dihydroguanosine 5'-triphosphate => Precursor Z. (8S)-3',8-Cyclo-7,8-dihydroguanosine 5'-triphosphate + H2O <=> Precursor Z + Diphosphate (R11372, EC 4.6.1.17). Catalysed by cyclic pyranopterin monophosphate synthase: moaC (KSS93_07815).
3. Precursor Z => Molybdopterin. Precursor Z + 2 Thiocarboxy-[sulfur-carrier protein] <=> Molybdopterin + 2 Sulfur-carrier protein (R09395, EC 2.8.1.12). Catalysed by molybdopterin synthase catalytic subunit: moaE (KSS93_07825).
4. Molybdopterin => Adenylated molybdopterin. ATP + Molybdopterin <=> Diphosphate + Adenylated molybdopterin (R09726, EC 2.7.7.75). Catalysed by molybdopterin adenylyltransferase: moaB (KSS93_11800), moaB (KSS93_22815).
5. Adenylated molybdopterin => Molybdoenzyme molybdenum cofactor. Adenylated molybdopterin + Molybdate <=> Molybdoenzyme molybdenum cofactor + AMP + H2O (R09735, EC 2.10.1.1). Catalysed by molybdopterin molybdotransferase: KSS93_11805.

## Reaction sequence 12
1. IMP => N6-(1,2-Dicarboxyethyl)-AMP. GTP + IMP + L-Aspartate <=> GDP + Orthophosphate + N6-(1,2-Dicarboxyethyl)-AMP (R01135, EC 6.3.4.4). Catalysed by adenylosuccinate synthase: KSS93_04660.
2. N6-(1,2-Dicarboxyethyl)-AMP => AMP. N6-(1,2-Dicarboxyethyl)-AMP <=> Fumarate + AMP (R01083, EC 4.3.2.2). Catalysed by adenylosuccinate lyase: purB (KSS93_13425).
3. AMP => ADP. ATP + AMP <=> 2 ADP (R00127, EC 2.7.4.3). Catalysed by adenylate kinase: adk (KSS93_23735).
4. ADP => ATP. ATP + NDP <=> ADP + Nucleoside triphosphate (R00331, EC 2.7.4.6). Catalysed by nucleoside-diphosphate kinase: ndk.

## Reaction sequence 13
1. Octanoyl-[acp] => [Lipoyl-carrier protein E2]-N6-octanoyl-L-lysine. Octanoyl-[acp] + Lipoyl-carrier protein E2 <=> [Lipoyl-carrier protein E2]-N6-octanoyl-L-lysine + Acyl-carrier protein (R12427, EC 2.3.1.181). Catalysed by lipoyl(octanoyl) transferase: lipB (KSS93_06350).
2. [Lipoyl-carrier protein E2]-N6-octanoyl-L-lysine => Enzyme N6-(dihydrolipoyl)lysine. [Lipoyl-carrier protein E2]-N6-octanoyl-L-lysine + [Fe-S] cluster scaffold protein carrying a [4Fe-4S]2+ cluster + 2 S-Adenosyl-L-methionine + 2 Reduced [2Fe-2S] ferredoxin + 8 H+ <=> Enzyme N6-(dihydrolipoyl)lysine + [Fe-S] cluster scaffold protein + 2 Hydrogen sulfide + 4 Fe2+ + 2 L-Methionine + 2 5'-Deoxyadenosine + 2 Oxidized [2Fe-2S] ferredoxin (R12423, EC 2.8.1.8). Catalysed by lipoyl synthase: lipA (KSS93_06355).
3. From the substrate of step 1: Octanoyl-[acp] => [Glycine cleavage system H]-N6-octanoyl-L-lysine. Octanoyl-[acp] + Glycine cleavage system H <=> [Glycine cleavage system H]-N6-octanoyl-L-lysine + Acyl-carrier protein (R12428, EC 2.3.1.181). Catalysed by lipoyl(octanoyl) transferase: lipB.
4. [Glycine cleavage system H]-N6-octanoyl-L-lysine => Dihydrolipoylprotein. [Glycine cleavage system H]-N6-octanoyl-L-lysine + [Fe-S] cluster scaffold protein carrying a [4Fe-4S]2+ cluster + 2 S-Adenosyl-L-methionine + 2 Reduced [2Fe-2S] ferredoxin + 8 H+ <=> Dihydrolipoylprotein + [Fe-S] cluster scaffold protein + 2 Hydrogen sulfide + 4 Fe2+ + 2 L-Methionine + 2 5'-Deoxyadenosine + 2 Oxidized [2Fe-2S] ferredoxin (R12424, EC 2.8.1.8). Catalysed by lipoyl synthase: lipA.

## Reaction sequence 14
1. L-Glutamate => gamma-L-Glutamyl-L-cysteine. ATP + L-Glutamate + L-Cysteine <=> ADP + Orthophosphate + gamma-L-Glutamyl-L-cysteine (R00894, EC 6.3.2.2). Catalysed by glutamate---cysteine ligase: gshA (KSS93_03285).
2. gamma-L-Glutamyl-L-cysteine => Glutathione. ATP + gamma-L-Glutamyl-L-cysteine + Glycine <=> ADP + Orthophosphate + Glutathione (R00497, EC 6.3.2.3). Catalysed by glutathione synthase: gshB (KSS93_04145).

## Reaction sequence 15 (genes listed for only part of it)
1. Uroporphyrinogen III => Precorrin 2. Reaction R03194 (cysG, KSS93_02955), as in step 6 of reaction sequence 5.
2. Precorrin 2 => Sirohydrochlorin. Reaction R03947 (cysG), as in step 7 of reaction sequence 5.
3. Sirohydrochlorin => Cobalt-sirohydrochlorin. Reaction R05807. No gene is listed for this step.
4. Cobalt-sirohydrochlorin => Cobalt-factor III. Cobalt-sirohydrochlorin + S-Adenosyl-L-methionine <=> Cobalt-factor III + S-Adenosyl-L-homocysteine (R05808, EC 2.1.1.151). Catalysed by precorrin-2/cobalt-factor-2 C20-methyltransferase: KSS93_04960.
5. Cobalt-factor III => Cobalt-precorrin 4. S-Adenosyl-L-methionine + Cobalt-factor III + Reduced acceptor <=> S-Adenosyl-L-homocysteine + Cobalt-precorrin 4 + Acceptor (R11580, EC 2.1.1.272). Catalysed by cobalt-precorrin 5A hydrolase / cobalt-factor III methyltransferase / precorrin-3B C17-methyltransferase: cobJ (KSS93_04965).
6. Cobalt-precorrin 4 => Cobalt-precorrin 5A. Cobalt-precorrin 4 + S-Adenosyl-L-methionine <=> Cobalt-precorrin 5A + S-Adenosyl-L-homocysteine (R05810, EC 2.1.1.271). Catalysed by precorrin-4/cobalt-precorrin-4 C11-methyltransferase: cobM (KSS93_17085).

This pathway is Biosynthesis of cofactors - Pseudomonas xanthosomatis.
KEGG pathway pxa01240
Class: Pathway map
